One subsystem of GCF_000020425.1-checkpoint (canc1993/cheshire-gapfilling), a genome-scale metabolic model of an organism or community that the file does not name: 7 reactions and 12 genes.
The model file names no subsystems; reactions are grouped by the subsystem or pathway that their identifiers have in BiGG, VMH, KEGG or MetaCyc, so a group may be only a fragment of its pathway.

reaction | equation | compartment | EC | gene rule | PMID
Alanine racemase | L-Alanine <=> D-Alanine | cytosol | 5.1.1.1 | WP_012578270.1 | -
L-alanine transaminase | 2-Oxoglutarate + L-Alanine <=> L-Glutamate + Pyruvate | cytosol | 2.6.1.2 | G_WP_012576903_1 or WP_012578214.1 or WP_012578526.1 or WP_014484800.1 or WP_077323674.1 | -
Aspartate transaminase | 2-Oxoglutarate + L-Aspartate <=> L-Glutamate + Oxaloacetate | cytosol | 2.6.1.1 | G_WP_012576903_1 or WP_012577004.1 or WP_012577762.1 or WP_012578526.1 or WP_077323674.1 | -
Aspartate semialdehyde dehydrogenase  irreversible | 4-Phospho-L-aspartate + H+ + NADPH => L-Aspartate 4-semialdehyde + NADP+ + Phosphate | cytosol | 1.2.1.11 | WP_012576616.1 | -
Asparagine synthase (glutamine-hydrolysing) | L-Aspartate + ATP + L-Glutamine + H2O => AMP + L-Asparagine + L-Glutamate + H+ + Diphosphate | cytosol | 6.3.5.4 | WP_012578233.1 | -
L-aspartate oxidase | L-Aspartate + H2O + O2 => Hydrogen peroxide + Ammonium + Oxaloacetate | cytosol | 1.4.3.2 | WP_012577278.1 | -
L-aspartase | L-Aspartate => Fumarate + Ammonium | cytosol | 4.3.1.1 | WP_077323892.1 | -

Genes: WP_012578270.1, G_WP_012576903_1, WP_012578214.1, WP_012578526.1, WP_014484800.1, WP_077323674.1, WP_012576616.1, WP_012578233.1, WP_012577278.1, WP_077323892.1, WP_012577004.1, WP_012577762.1

Subsystem: Alanine and Aspartate Metabolism